One subsystem of 243273.25 (emmamglass/ProbioticsAndWomensHealth), a genome-scale metabolic model of Mycoplasmoides genitalium G37: 3 reactions and 3 genes.
The model file names no subsystems; reactions are grouped by the subsystem or pathway that their identifiers have in BiGG, VMH, KEGG or MetaCyc, so a group may be only a fragment of its pathway.
The model names genes by KEGG entries, such as mge:MG_216. These are probably homologs, not this organism's own genes.

1. Glyoxalase Ii, EC 3.1.2.6
   (R)-S-Lactoylglutathione + H2O ⇌ GSH + D-Lactate + H+  (cytosol)
   Genes: haxi:HAALTHF_35130n

2. NTP:pyruvate O2-phosphotransferase, EC 2.7.1.40
   NTP + Pyruvate ⇌ NDP + Phosphoenolpyruvate + H+  (cytosol)
   Genes: mge:MG_216

3. (R)-Lactate Hydro-Lyase, EC 4.2.1.130
   2-Oxopropanal + H2O → H+ + D-Lactate  (cytosol)
   Genes: win:WPG_2158

Genes: haxi:HAALTHF_35130n, mge:MG_216, win:WPG_2158

Subsystem: Pyruvate metabolism